Metabolic pathways - Chitinophaga caseinilytica KACC 19118
KEGG pathway cnca01100
Organism: Chitinophaga caseinilytica KACC 19118
The steps and any description are KEGG's general ones. This genome's genes are matched to them by orthology.
Only part of this genome's gene assignments is listed here.
Class: Pathway map

Glycine cleavage system (module M00621, partly present):
1) Glycine + Lipoylprotein <=> [Protein]-S8-aminomethyldihydrolipoyllysine + CO2. Reaction R03425.
2) [Protein]-S8-aminomethyldihydrolipoyllysine + Tetrahydrofolate <=> Dihydrolipoylprotein + 5,10-Methylenetetrahydrofolate + Ammonia (R04125, EC 2.1.2.10). Catalysed by glycine cleavage system T protein (aminomethyltransferase): gcvT (WJU22_04795).
3) Dihydrolipoylprotein <=> Lipoylprotein. Dihydrolipoylprotein + NAD+ <=> Lipoylprotein + NADH + H+ (R03815, EC 1.8.1.4). Catalysed by dihydrolipoyl dehydrogenase: lpdA (WJU22_05220), lpdA (WJU22_23470).
4) From the substrate of step 2: Glycine + Tetrahydrofolate <=> Ammonia + 5,10-Methylenetetrahydrofolate. Glycine + Tetrahydrofolate + NAD+ <=> 5,10-Methylenetetrahydrofolate + Ammonia + CO2 + NADH + H+ (R01221, EC 1.4.1.27). Catalysed by dihydrolipoyl dehydrogenase: lpdA; glycine cleavage system T protein (aminomethyltransferase): gcvT.

Pentose phosphate pathway, oxidative phase, glucose-6P => ribulose-5P (module M00006, partly present):
1) beta-D-Glucose 6-phosphate <=> D-Glucono-1,5-lactone 6-phosphate. Reaction R02736 or R10907.
2) D-Glucono-1,5-lactone 6-phosphate <=> 6-Phospho-D-gluconate. Reaction R02035.
3) 6-Phospho-D-gluconate <=> D-Ribulose 5-phosphate. 6-Phospho-D-gluconate + NADP+ <=> D-Ribulose 5-phosphate + CO2 + NADPH + H+ (R01528, EC 1.1.1.44). Catalysed by 6-phosphogluconate dehydrogenase: gndA (WJU22_09070). Alternatively: 6-Phospho-D-gluconate + NAD+ <=> D-Ribulose 5-phosphate + CO2 + NADH + H+ (R10221, EC 1.1.1.343). Catalysed by 6-phosphogluconate dehydrogenase: gndA.

Further reactions:
* Acetyl-[acyl-carrier protein] + Malonyl-[acyl-carrier protein] <=> Acetoacetyl-[acp]. Acetyl-[acyl-carrier protein] + Malonyl-[acyl-carrier protein] <=> Acetoacetyl-[acp] + CO2 + Acyl-carrier protein (R04355, EC 2.3.1.179). Catalysed by 3-oxoacyl-[acyl-carrier-protein] synthase II: fabF (WJU22_02890), fabF (WJU22_07770).
* Butyryl-[acp] + Malonyl-[acyl-carrier protein] <=> 3-Oxohexanoyl-[acp]. Butyryl-[acp] + Malonyl-[acyl-carrier protein] <=> 3-Oxohexanoyl-[acp] + CO2 + Acyl-carrier protein (R04952, EC 2.3.1.179). Catalysed by 3-oxoacyl-[acyl-carrier-protein] synthase II: fabF.
* Hexanoyl-[acp] + Malonyl-[acyl-carrier protein] <=> 3-Oxooctanoyl-[acp]. Hexanoyl-[acp] + Malonyl-[acyl-carrier protein] <=> 3-Oxooctanoyl-[acp] + CO2 + Acyl-carrier protein (R04957, EC 2.3.1.179). Catalysed by 3-oxoacyl-[acyl-carrier-protein] synthase II: fabF.
* Octanoyl-[acp] + Malonyl-[acyl-carrier protein] <=> 3-Oxodecanoyl-[acp]. Octanoyl-[acp] + Malonyl-[acyl-carrier protein] <=> 3-Oxodecanoyl-[acp] + CO2 + Acyl-carrier protein (R04960, EC 2.3.1.179). Catalysed by 3-oxoacyl-[acyl-carrier-protein] synthase II: fabF.
* Decanoyl-[acp] + Malonyl-[acyl-carrier protein] <=> 3-Oxododecanoyl-[acp]. Decanoyl-[acp] + Malonyl-[acyl-carrier protein] <=> 3-Oxododecanoyl-[acp] + CO2 + Acyl-carrier protein (R04963, EC 2.3.1.179). Catalysed by 3-oxoacyl-[acyl-carrier-protein] synthase II: fabF.
* Dodecanoyl-[acyl-carrier protein] + Malonyl-[acyl-carrier protein] <=> 3-Oxotetradecanoyl-[acp]. Dodecanoyl-[acyl-carrier protein] + Malonyl-[acyl-carrier protein] <=> 3-Oxotetradecanoyl-[acp] + CO2 + Acyl-carrier protein (R04726, EC 2.3.1.179). Catalysed by 3-oxoacyl-[acyl-carrier-protein] synthase II: fabF.
* Tetradecanoyl-[acp] + Malonyl-[acyl-carrier protein] <=> 3-Oxohexadecanoyl-[acp]. Tetradecanoyl-[acp] + Malonyl-[acyl-carrier protein] <=> 3-Oxohexadecanoyl-[acp] + CO2 + Acyl-carrier protein (R04968, EC 2.3.1.179). Catalysed by 3-oxoacyl-[acyl-carrier-protein] synthase II: fabF.
* Fumarate <=> (S)-Malate. (S)-Malate <=> Fumarate + H2O (R01082, EC 4.2.1.2). Catalysed by fumarate hydratase, class II: fumC (WJU22_02580).
* Succinate <=> Succinyl-CoA. ATP + Succinate + CoA <=> ADP + Orthophosphate + Succinyl-CoA (R00405, EC 6.2.1.5). Catalysed by succinyl-CoA synthetase alpha subunit: sucD (WJU22_07730).
* 6-(Hydroxymethyl)-7,8-dihydropterin <=> 6-Hydroxymethyl-7,8-dihydropterin diphosphate. ATP + 6-(Hydroxymethyl)-7,8-dihydropterin <=> AMP + 6-Hydroxymethyl-7,8-dihydropterin diphosphate (R03503, EC 2.7.6.3). Catalysed by 2-amino-4-hydroxy-6-hydroxymethyldihydropteridine diphosphokinase: folK (WJU22_14845).
* 6-(Hydroxymethyl)-7,8-dihydropterin <=> Dihydropteroate. 6-(Hydroxymethyl)-7,8-dihydropterin + 4-Aminobenzoate <=> Dihydropteroate + H2O (R03066, EC 2.5.1.15). Catalysed by dihydropteroate synthase: folP (WJU22_18480).
* 6-Hydroxymethyl-7,8-dihydropterin diphosphate <=> Dihydropteroate. 6-Hydroxymethyl-7,8-dihydropterin diphosphate + 4-Aminobenzoate <=> Diphosphate + Dihydropteroate (R03067, EC 2.5.1.15). Catalysed by dihydropteroate synthase: folP.
* L-Methionine <=> S-Adenosyl-L-methionine. Orthophosphate + Diphosphate + S-Adenosyl-L-methionine <=> ATP + L-Methionine + H2O (R00177, EC 2.5.1.6). Catalysed by S-adenosylmethionine synthetase: metK (WJU22_17825).
* 5'-Phosphoribosyl-N-formylglycinamide <=> 2-(Formamido)-N1-(5'-phosphoribosyl)acetamidine. ATP + 5'-Phosphoribosyl-N-formylglycinamide + L-Glutamine + H2O <=> ADP + Orthophosphate + 2-(Formamido)-N1-(5'-phosphoribosyl)acetamidine + L-Glutamate (R04463, EC 6.3.5.3). Catalysed by phosphoribosylformylglycinamidine synthase subunit PurL: purL (WJU22_26170).
* Phosphoenolpyruvate <=> Pyruvate. ATP + Pyruvate <=> ADP + Phosphoenolpyruvate (R00200, EC 2.7.1.40). Catalysed by pyruvate kinase: pyk (WJU22_12260).
* D-erythro-1-(Imidazol-4-yl)glycerol 3-phosphate <=> 3-(Imidazol-4-yl)-2-oxopropyl phosphate. D-erythro-1-(Imidazol-4-yl)glycerol 3-phosphate <=> 3-(Imidazol-4-yl)-2-oxopropyl phosphate + H2O (R03457, EC 4.2.1.19). Catalysed by imidazoleglycerol-phosphate dehydratase / histidinol-phosphatase: hisB (WJU22_25695).
* 3-(Imidazol-4-yl)-2-oxopropyl phosphate <=> L-Histidinol phosphate. L-Histidinol phosphate + 2-Oxoglutarate <=> 3-(Imidazol-4-yl)-2-oxopropyl phosphate + L-Glutamate (R03243, EC 2.6.1.9). Catalysed by histidinol-phosphate aminotransferase: hisC (WJU22_25700).
* L-Histidinol phosphate <=> L-Histidinol. L-Histidinol phosphate + H2O <=> L-Histidinol + Orthophosphate (R03013, EC 3.1.3.15). Catalysed by imidazoleglycerol-phosphate dehydratase / histidinol-phosphatase: hisB.
* UDP-2,3-bis(3-hydroxytetradecanoyl)glucosamine + Lipid X <=> Lipid A disaccharide. UDP-2,3-bis(3-hydroxytetradecanoyl)glucosamine + Lipid X <=> UDP + Lipid A disaccharide (R04606, EC 2.4.1.182). Catalysed by lipid-A-disaccharide synthase: lpxB (WJU22_08595).
* Lipid A disaccharide <=> 2,3,2'3'-Tetrakis(3-hydroxytetradecanoyl)-D-glucosaminyl-1,6-beta-D-glucosamine 1,4'-bisphosphate. ATP + Lipid A disaccharide <=> ADP + 2,3,2'3'-Tetrakis(3-hydroxytetradecanoyl)-D-glucosaminyl-1,6-beta-D-glucosamine 1,4'-bisphosphate (R04657, EC 2.7.1.130). Catalysed by tetraacyldisaccharide 4'-kinase: lpxK (WJU22_17715).
* L-Glutamate <=> L-Glutamyl-tRNA(Glu). tRNA(Glu) + L-Glutamate + ATP <=> L-Glutamyl-tRNA(Glu) + Diphosphate + AMP (R05578, EC 6.1.1.17). Catalysed by glutamyl-tRNA synthetase: gltX (WJU22_02605).
* L-Glutamyl-tRNA(Glu) <=> (S)-4-Amino-5-oxopentanoate. L-Glutamyl-tRNA(Glu) + NADPH + H+ <=> (S)-4-Amino-5-oxopentanoate + tRNA(Glu) + NADP+ (R04109, EC 1.2.1.70). Catalysed by glutamyl-tRNA reductase: hemA (WJU22_24750).
* Malonyl-[acp] methyl ester <=> 3-Ketoglutaryl-[acp] methyl ester. Malonyl-[acp] methyl ester + Malonyl-[acyl-carrier protein] <=> 3-Ketoglutaryl-[acp] methyl ester + CO2 + Acyl-carrier protein (R10115, EC 2.3.1.179). Catalysed by 3-oxoacyl-[acyl-carrier-protein] synthase II: fabF.
* Glutaryl-[acp] methyl ester <=> 3-Ketopimeloyl-[acp] methyl ester. Glutaryl-[acp] methyl ester + Malonyl-[acyl-carrier protein] <=> 3-Ketopimeloyl-[acp] methyl ester + CO2 + Acyl-carrier protein (R10119, EC 2.3.1.179). Catalysed by 3-oxoacyl-[acyl-carrier-protein] synthase II: fabF.
* Thiamin monophosphate <=> Thiamin diphosphate. ATP + Thiamin monophosphate <=> ADP + Thiamin diphosphate (R00617, EC 2.7.4.16). Catalysed by thiamine-monophosphate kinase: thiL (WJU22_06555).
* L-Aspartate <=> 4-Phospho-L-aspartate. ATP + L-Aspartate <=> ADP + 4-Phospho-L-aspartate (R00480, EC 2.7.2.4). Catalysed by bifunctional aspartokinase / homoserine dehydrogenase 1: thrA (WJU22_15470).
* (2S,4S)-4-Hydroxy-2,3,4,5-tetrahydrodipicolinate <=> 2,3,4,5-Tetrahydrodipicolinate. 2,3,4,5-Tetrahydrodipicolinate + NAD+ + H2O <=> (2S,4S)-4-Hydroxy-2,3,4,5-tetrahydrodipicolinate + NADH + H+ (R04198, EC 1.17.1.8). Catalysed by 4-hydroxy-tetrahydrodipicolinate reductase: dapB (WJU22_11640).
* (2S,4S)-4-Hydroxy-2,3,4,5-tetrahydrodipicolinate <=> 2,3,4,5-Tetrahydrodipicolinate. 2,3,4,5-Tetrahydrodipicolinate + NADP+ + H2O <=> (2S,4S)-4-Hydroxy-2,3,4,5-tetrahydrodipicolinate + NADPH + H+ (R04199, EC 1.17.1.8). Catalysed by 4-hydroxy-tetrahydrodipicolinate reductase: dapB.
* LL-2,6-Diaminoheptanedioate <=> meso-2,6-Diaminoheptanedioate (R02735, EC 5.1.1.7). Catalysed by diaminopimelate epimerase: dapF (WJU22_20645).
* L-Aspartate 4-semialdehyde <=> L-Homoserine. L-Homoserine + NAD+ <=> L-Aspartate 4-semialdehyde + NADH + H+ (R01773, EC 1.1.1.3). Catalysed by bifunctional aspartokinase / homoserine dehydrogenase 1: thrA.
* L-Aspartate 4-semialdehyde <=> L-Homoserine. L-Homoserine + NADP+ <=> L-Aspartate 4-semialdehyde + NADPH + H+ (R01775, EC 1.1.1.3). Catalysed by bifunctional aspartokinase / homoserine dehydrogenase 1: thrA.
* Enzyme N6-(dihydrolipoyl)lysine <=> Enzyme N6-(lipoyl)lysine. Enzyme N6-(dihydrolipoyl)lysine + NAD+ <=> Enzyme N6-(lipoyl)lysine + NADH + H+ (R07618, EC 1.8.1.4). Catalysed by dihydrolipoyl dehydrogenase: lpdA.
* N-Acetyl-L-glutamate 5-phosphate <=> N-Acetyl-L-glutamate 5-semialdehyde. N-Acetyl-L-glutamate 5-semialdehyde + Orthophosphate + NADP+ <=> N-Acetyl-L-glutamate 5-phosphate + NADPH + H+ (R03443, EC 1.2.1.38). Catalysed by N-acetyl-gamma-glutamyl-phosphate reductase: argC (WJU22_10990).
* Acetate <=> Acetyl-CoA. ATP + Acetate + CoA <=> AMP + Diphosphate + Acetyl-CoA (R00235, EC 6.2.1.1). Catalysed by acetyl-CoA synthetase: acs (WJU22_03740).
* Orotate + 5-Phospho-alpha-D-ribose 1-diphosphate <=> Orotidine 5'-phosphate. Orotidine 5'-phosphate + Diphosphate <=> Orotate + 5-Phospho-alpha-D-ribose 1-diphosphate (R01870, EC 2.4.2.10). Catalysed by orotate phosphoribosyltransferase: pyrE (WJU22_23170).
* Urocanate <=> 4-Imidazolone-5-propanoate. 4-Imidazolone-5-propanoate <=> Urocanate + H2O (R02914, EC 4.2.1.49). Catalysed by urocanate hydratase: hutU (WJU22_11550).
* L-Threonine <=> 2-Oxobutanoate. L-Threonine <=> 2-Oxobutanoate + Ammonia (R00996, EC 4.3.1.19). Catalysed by threonine dehydratase: ilvA (WJU22_25185).
* Futalosine <=> Dehypoxanthine futalosine. Futalosine + H2O <=> Dehypoxanthine futalosine + Hypoxanthine (R08587, EC 3.2.2.26). Catalysed by futalosine hydrolase: mqnB (WJU22_00345).
* L-Tyrosine <=> 3-(4-Hydroxyphenyl)pyruvate. L-Tyrosine + 2-Oxoglutarate <=> 3-(4-Hydroxyphenyl)pyruvate + L-Glutamate (R00734, EC 2.6.1.9). Catalysed by histidinol-phosphate aminotransferase: hisC.
* L-Serine <=> Pyruvate. L-Serine <=> Pyruvate + Ammonia (R00220, EC 4.3.1.19). Catalysed by threonine dehydratase: ilvA.
* Xanthosine 5'-phosphate <=> GMP. ATP + Xanthosine 5'-phosphate + Ammonia <=> AMP + Diphosphate + GMP (R01230, EC 6.3.5.2). Catalysed by GMP synthase (glutamine-hydrolysing): guaA (WJU22_09480).
* Xanthosine 5'-phosphate <=> GMP. ATP + Xanthosine 5'-phosphate + L-Glutamine + H2O <=> AMP + Diphosphate + GMP + L-Glutamate (R01231, EC 6.3.5.2). Catalysed by GMP synthase (glutamine-hydrolysing): guaA.
* Sulfate <=> Adenylyl sulfate. ATP + Sulfate <=> Diphosphate + Adenylyl sulfate (R00529, EC 2.7.7.4). Catalysed by sulfate adenylyltransferase subunit 2: cysD (WJU22_11625).
* Phenylpyruvate <=> L-Phenylalanine. L-Phenylalanine + 2-Oxoglutarate <=> Phenylpyruvate + L-Glutamate (R00694, EC 2.6.1.9). Catalysed by histidinol-phosphate aminotransferase: hisC.
* Ubiquinone + NADH + H+ => Ubiquinol + NAD+. Ubiquinone + NADH + H+ + 4 H+ <=> Ubiquinol + NAD+ + 4 H+ (R11945, EC 7.1.1.2). Catalysed by NADH-quinone oxidoreductase subunit F: nuoF (WJU22_00580), nuoF (WJU22_15580); NADH-quinone oxidoreductase subunit H: nuoH (WJU22_00570), nuoH (WJU22_15590); NADH-quinone oxidoreductase subunit L: nuoL (WJU22_00550), nuoL (WJU22_15610).
* 2-Oxoadipate <=> Glutaryl-CoA. 2-Oxoadipate + CoA + NAD+ <=> Glutaryl-CoA + CO2 + NADH + H+ (R01933, EC 1.2.1.-). Catalysed by dihydrolipoyl dehydrogenase: lpdA.
* Malonyl-[acyl-carrier protein] + Hexadecanoyl-[acp] <=> 3-Oxostearoyl-[acp]. Hexadecanoyl-[acp] + Malonyl-[acyl-carrier protein] <=> 3-Oxostearoyl-[acp] + Acyl-carrier protein + CO2 (R07762, EC 2.3.1.179). Catalysed by 3-oxoacyl-[acyl-carrier-protein] synthase II: fabF.
* Fumarate <=> L-Aspartate. L-Aspartate <=> Fumarate + Ammonia (R00490, EC 4.3.1.1). Catalysed by aspartate ammonia-lyase: aspA (WJU22_05375).
* Acetate <=> Acetyl adenylate. ATP + Acetate <=> Diphosphate + Acetyl adenylate (R00316, EC 6.2.1.1). Catalysed by acetyl-CoA synthetase: acs.
* Acetyl adenylate <=> Acetyl-CoA. Acetyl adenylate + CoA <=> AMP + Acetyl-CoA (R00236, EC 6.2.1.1). Catalysed by acetyl-CoA synthetase: acs.
* Pyruvate <=> Acetyl-CoA. Pyruvate + CoA + NAD+ <=> Acetyl-CoA + CO2 + NADH + H+ (R00209, EC 1.2.1.104). Catalysed by dihydrolipoyl dehydrogenase: lpdA.
* Phosphoenolpyruvate <=> Pyruvate. Nucleoside triphosphate + Pyruvate <=> NDP + Phosphoenolpyruvate (R02320, EC 2.7.1.40). Catalysed by pyruvate kinase: pyk.
* 2-Oxoglutarate <=> Succinyl-CoA. 2-Oxoglutarate + CoA + NAD+ <=> Succinyl-CoA + CO2 + NADH + H+ (R08549, EC 1.2.1.105). Catalysed by dihydrolipoyl dehydrogenase: lpdA.
* L-Phenylalanine <=> 2-Phenylacetamide. L-Phenylalanine + Oxygen <=> 2-Phenylacetamide + CO2 (R00698, EC 1.11.1.21). Catalysed by catalase-peroxidase: katG (WJU22_18655).
* 4-Coumaryl alcohol <=> p-Hydroxyphenyl lignin (R04007, EC 1.11.1.21). Catalysed by catalase-peroxidase: katG.
* Coniferyl alcohol <=> Guaiacyl lignin (R02596, EC 1.11.1.21). Catalysed by catalase-peroxidase: katG.
* Sinapyl alcohol <=> Syringyl lignin (R03919, EC 1.11.1.21). Catalysed by catalase-peroxidase: katG.
* Itaconate <=> Itaconyl-CoA. ATP + Itaconate + CoA <=> ADP + Orthophosphate + Itaconyl-CoA (R02404, EC 6.2.1.5). Catalysed by succinyl-CoA synthetase alpha subunit: sucD.
* GDP <=> GTP. GTP + Pyruvate <=> GDP + Phosphoenolpyruvate (R00430, EC 2.7.1.40). Catalysed by pyruvate kinase: pyk.
* Guanine <=> GMP. GMP + Diphosphate <=> Guanine + 5-Phospho-alpha-D-ribose 1-diphosphate (R01229, EC 2.4.2.8). Catalysed by hypoxanthine phosphoribosyltransferase: hpt (WJU22_27170).
* Xanthine <=> Xanthosine 5'-phosphate. Xanthosine 5'-phosphate + Diphosphate <=> Xanthine + 5-Phospho-alpha-D-ribose 1-diphosphate (R02142, EC 2.4.2.8). Catalysed by hypoxanthine phosphoribosyltransferase: hpt.
* dATP <=> dADP. dATP + Pyruvate <=> dADP + Phosphoenolpyruvate (R01138, EC 2.7.1.40). Catalysed by pyruvate kinase: pyk.
* IMP <=> Hypoxanthine. IMP + Diphosphate <=> Hypoxanthine + 5-Phospho-alpha-D-ribose 1-diphosphate (R01132, EC 2.4.2.8). Catalysed by hypoxanthine phosphoribosyltransferase: hpt.
* 3-Hydroxyanthranilate <=> Cinnavalininate. 2 3-Hydroxyanthranilate + 4 Oxygen <=> Cinnavalininate + 2 Superoxide + 2 Hydrogen peroxide + 2 H+ (R02670, EC 1.11.1.21). Catalysed by catalase-peroxidase: katG.
* dGDP <=> dGTP. dGTP + Pyruvate <=> dGDP + Phosphoenolpyruvate (R01858, EC 2.7.1.40). Catalysed by pyruvate kinase: pyk.
* Propanoate <=> Propanoyl-CoA. ATP + Propanoate + CoA <=> AMP + Diphosphate + Propanoyl-CoA (R00925, EC 6.2.1.1). Catalysed by acetyl-CoA synthetase: acs.
* Glutaminyl-tRNA <=> L-Glutamyl-tRNA(Gln). Glutaminyl-tRNA + L-Glutamate + Orthophosphate + ADP <=> L-Glutamyl-tRNA(Gln) + L-Glutamine + ATP + H2O (R03905, EC 6.3.5.7). Catalysed by aspartyl-tRNA(Asn)/glutamyl-tRNA(Gln) amidotransferase subunit B: gatB (WJU22_03325).
* Acyl-[acyl-carrier protein] + Malonyl-[acyl-carrier protein] <=> 3-Oxoacyl-[acyl-carrier protein] + CO2 + Acyl-carrier protein (R02768, EC 2.3.1.179). Catalysed by 3-oxoacyl-[acyl-carrier-protein] synthase II: fabF.

Other genes on the map:
* atpA (WJU22_02180): F-type H+/Na+-transporting ATPase subunit alpha [K02111; EC 7.1.2.2, 7.2.2.1]
* atpC (WJU22_08520): F-type H+-transporting ATPase subunit epsilon [K02114]

Modules complete in this genome:
* NADH:quinone oxidoreductase, prokaryotes (M00144)
* Isoleucine biosynthesis, threonine => 2-oxobutanoate => isoleucine (M00570)
* F-type ATPase, prokaryotes and chloroplasts (M00157)
